Flavonoid, isoflavonoid, and polyphenol metabolism in Helicobacter pylori Hp M4
Subsystem of AGORA2 Helicobacter pylori Hp M4, a genome-scale metabolic model of Helicobacter pylori Hp M4, version 2.01. It holds 13 reactions and 8 genes.
Reactions are grouped by the subsystem they have in other AGORA2 strains.

reaction | equation | compartment | EC | gene rule | PMID
Gamma-Coniceine reductase | gamma-Coniceine + NADPH ⇌ Coniine + NADP+ | cytoplasm | - | WP_001169419.1 | -
hydroxycinnamoyl-CoA:anthocyanidin 3,5-diglucoside 5-O-glucoside-6-O-hydroxycinnamoyltransferase | Caffeoyl-CoA + Pelargonidin 3,5-di-beta-D-glucoside ⇌ CoA + H+ + Pelargonidin 3-glucoside 5-caffeoylglucoside | cytoplasm | - | DV52_RS04170 | -
hydroxycinnamoyl-CoA:anthocyanidin 3,5-diglucoside 5-O-glucoside-6-O-hydroxycinnamoyltransferase | Caffeoyl-CoA + Delphinidin 3,5-diglucoside ⇌ CoA + Delphinidin 3-glucoside 5-caffoyl-glucoside + H+ | cytoplasm | - | DV52_RS04170 | -
hydroxycinnamoyl-CoA:anthocyanidin 3,5-diglucoside 5-O-glucoside-6-O-hydroxycinnamoyltransferase | 4-coumaroyl-CoA(4-) + Pelargonidin 3,5-di-beta-D-glucoside ⇌ Pelargonidin 3-O-beta-D-glucoside 5-O-(6-coumaroyl-beta-D-glucoside) + CoA | cytoplasm | - | DV52_RS04170 | -
hydroxycinnamoyl-CoA:anthocyanidin 3,5-diglucoside 5-O-glucoside-6-O-hydroxycinnamoyltransferase | 4-coumaroyl-CoA(4-) + Delphinidin 3,5-diglucoside ⇌ Delphinidin 3-O-beta-D-glucoside 5-O-(6-coumaroyl-beta-D-glucoside) + CoA | cytoplasm | - | DV52_RS04170 | -
hydroxycinnamoyl-CoA:anthocyanidin 3,5-diglucoside 5-O-glucoside-6-O-hydroxycinnamoyltransferase | Caffeoyl-CoA + Cyanin ⇌ Cyanidin 3-glucoside 5-caffeoylglucoside + CoA + H+ | cytoplasm | - | DV52_RS04170 | -
hydroxycinnamoyl-CoA:anthocyanidin 3,5-diglucoside 5-O-glucoside-6-O-hydroxycinnamoyltransferase | 4-coumaroyl-CoA(4-) + Cyanin ⇌ Cyanidin 3-O-beta-D-glucoside 5-O-(6-coumaroyl-beta-D-glucoside) + CoA | cytoplasm | - | DV52_RS04170 | -
Malonyl-CoA:anthranilate N-malonyltransferase | anthranilate + Malonyl-CoA ⇌ CoA + N-Malonylanthranilate | cytoplasm | - | DV52_RS03875 | -
S-adenosyl-L-methionine:16-methoxy-2,3-dihydro-3-hydroxytabersonine N-methyltransferase | 16-Methoxy-2,3-dihydro-3-hydroxytabersonine + S-Adenosyl-L-methionine ⇌ S-Adenosyl-L-homocysteine + Deacetoxyvindoline + H+ | cytoplasm | - | DV52_RS02805 or WP_000062728.1 | -
S-Adenosyl-L-methionine:5,7,4-trihydroxyflavone 4-O-methyltransferase | S-Adenosyl-L-methionine + Apigenin ⇌ Acacetin + S-Adenosyl-L-homocysteine + H+ | cytoplasm | - | DV52_RS04680 | -
(R)-mandelate:NAD+ 2-oxidoreductase | NAD+ + (R)-Mandelate ⇌ Benzoylformate + H+ + NADH | cytoplasm | - | DV52_RS06895 or WP_000860875.1 | -
(R)-(+)-Citronellal:NAD+ Oxidoreductase | H2O + NAD+ + (R)-(+)-Citronellal ⇌ Citronellate + 2 H+ + NADH | cytoplasm | - | DV52_RS06895 or WP_000860875.1 | -
(S)-(-)-Citronellal:NAD+ Oxidoreductase | H2O + NAD+ + (S)-3,7-Dimethyloct-6-enal ⇌ Citronellate + 2 H+ + NADH | cytoplasm | - | WP_000860875.1 or DV52_RS06895 | -

Genes: WP_001169419.1, DV52_RS04170, DV52_RS03875, DV52_RS02805, WP_000062728.1, DV52_RS06895, WP_000860875.1, DV52_RS04680